Threonine and Lysine Metabolism in an organism or community that the file does not name
Subsystem of ModelinRefCondition_4ahmmp (SystemsBioinformatics/cbmpy), a genome-scale metabolic model of an organism or community that the file does not name. It holds 10 reactions.
The model file names no subsystems; reactions are grouped by the subsystem or pathway that their identifiers have in BiGG, VMH, KEGG or MetaCyc, so a group may be only a fragment of its pathway.

1. homoserine kinase, EC 2.7.1.39
   ATP + L-Homoserine → ADP + H+ + O-Phospho-L-homoserine  (cytosol)

2. threonine synthase, EC 4.2.3.1
   H2O + O-Phospho-L-homoserine → Phosphate + L-Threonine  (cytosol)

3. succinyl-diaminopimelate desuccinylase, EC 3.5.1.18
   H2O + N-Succinyl-LL-2,6-diaminoheptanedioate → LL-2,6-Diaminoheptanedioate + Succinate  (cytosol)

4. diaminopimelate epimerase, EC 5.1.1.7
   LL-2,6-Diaminoheptanedioate ⇌ meso-2,6-Diaminoheptanedioate  (cytosol)

5. diaminopimelate decarboxylase, EC 4.1.1.20
   H+ + meso-2,6-Diaminoheptanedioate → CO2 + L-Lysine  (cytosol)

6. lysine decarboxylase, EC 4.1.1.18
   H+ + L-Lysine → CO2 + 1,5-Diaminopentane  (cytosol)

7. succinyldiaminopimelate transaminase, EC 2.6.1.17
   2-Oxoglutarate + N-Succinyl-LL-2,6-diaminoheptanedioate ⇌ L-Glutamate + N-Succinyl-2-L-amino-6-oxoheptanedioate  (cytosol)

8. dihydrodipicolinate synthase
   Pyruvate + L-Aspartate 4-semialdehyde → H+ + 2 H2O + 2,3-Dihydrodipicolinate  (cytosol)

9. dihydrodipicolinate reductase (NADPH), EC 1.3.1.26
   H+ + NADPH + 2,3-Dihydrodipicolinate → NADP+ + 2,3,4,5-Tetrahydrodipicolinate  (cytosol)

10. tetrahydrodipicolinate succinylase, EC 2.3.1.117
   H2O + 2,3,4,5-Tetrahydrodipicolinate + Succinyl-CoA → CoA + N-Succinyl-2-L-amino-6-oxoheptanedioate  (cytosol)